One subsystem of Bacteroides thetaiotaomicron 7330 (maitevs/proyecto_redes), a genome-scale metabolic model of Bacteroides thetaiotaomicron: 109 reactions and 20 genes.
The model file names no subsystems; reactions are grouped by the subsystem or pathway that their identifiers have in BiGG, VMH, KEGG or MetaCyc, so a group may be only a fragment of its pathway.

1. 1-tetradecanoyl-sn-glycerol 3-phosphate O-acyltransferase (n-C12:0), EC 2.3.1.51
   1-Dodecanoyl-Glycero-3-Phosphate + Dodecanoyl-ACP (n-C12:0ACP) -> Acyl carrier protein + 1,2-didodecanoyl-sn-glycerol 3-phosphate  (cytosol)
   Genes: Bacteroides_thetaiotaomicron_7330___RAST_CDS_3737 or Bacteroides_thetaiotaomicron_7330___RAST_CDS_3226

2. 2-methylbutanoyl-CoA[acyl-carrier-protein] transferase
   (R)2-methylbutyrylCoA + Acyl carrier protein <-> 2-methylbutanoyl-ACP,2-methylbutyryl-ACP + Coenzyme A  (cytosol)
   Genes: Bacteroides_thetaiotaomicron_7330___RAST_CDS_2493

3. 14-methyl-hexa-decanoyl-ACP[acyl-carrier-protein] transferase
   14-methyl-hexa-decanoyl-ACP + Coenzyme A <-> Acyl carrier protein + Fa12coa,Anteiso-C17:0 CoA Anteisoheptadecanoyl-CoA  (cytosol)
   Genes: Bacteroides_thetaiotaomicron_7330___RAST_CDS_2493

4. 12-methyl-tetra-decanoyl-ACP[acyl-carrier-protein] transferase
   12-methyl-tetra-decanoyl-ACP + Coenzyme A <-> Acyl carrier protein + Fa4coa,Anteiso-C15:0 CoA Anteisopentadecanoyl-CoA  (cytosol)
   Genes: Bacteroides_thetaiotaomicron_7330___RAST_CDS_2493

5. 2-methylpropionyl-CoA[acyl-carrier-protein] transferase
   Acyl carrier protein + Isobutylyrl-CoA <-> 2-methylpropionyl-ACP,isobutyryl-ACP + Coenzyme A  (cytosol)
   Genes: Bacteroides_thetaiotaomicron_7330___RAST_CDS_2493

6. 14-methyl-pentadecanoyl-ACP[acyl-carrier-protein] transferase
   14-methyl-pentadecanoyl-ACP + Coenzyme A <-> Acyl carrier protein + Fa6coa,Iso-C16:0 CoA Isohexadecanoyl-CoA  (cytosol)
   Genes: Bacteroides_thetaiotaomicron_7330___RAST_CDS_2493

7. 15-methyl-hexa-decanoyl-ACP[acyl-carrier-protein] transferase
   15-methyl-hexa-decanoyl-ACP + Coenzyme A <-> Acyl carrier protein + Fa11coa, Iso-C17:0 CoA Isoheptadecanoyl-CoA  (cytosol)
   Genes: Bacteroides_thetaiotaomicron_7330___RAST_CDS_2493

8. 13-methyl-tetra-decanoyl-ACP[acyl-carrier-protein] transferase
   13-methyl-tetra-decanoyl-ACP + Coenzyme A <-> Acyl carrier protein + Fa3coa,Iso-C15:0 CoA Isopentadecanoyl-CoA  (cytosol)
   Genes: Bacteroides_thetaiotaomicron_7330___RAST_CDS_2493

9. 12-methyl-tridecanoyl-ACP[acyl-carrier-protein] transferase
   12-methyl-tridecanoyl-ACP + Coenzyme A <-> Acyl carrier protein + Fa1coa,Iso-C14:0 CoA Isotetradecanoyl-CoA  (cytosol)
   Genes: Bacteroides_thetaiotaomicron_7330___RAST_CDS_2493

10. 3-methylbutanoyl-CoA[acyl-carrier-protein] transferase
   Acyl carrier protein + Isovaleryl-CoA <-> 3-methylbutanoyl-ACP,isovaleryl-ACP + Coenzyme A  (cytosol)
   Genes: Bacteroides_thetaiotaomicron_7330___RAST_CDS_2493

11. Hexadecanoyl-ACP[acyl-carrier-protein] transferase
   Coenzyme A + Palmitoyl-ACP (n-C16:0ACP) <-> Acyl carrier protein + Palmityl-CoA  (cytosol)
   Genes: Bacteroides_thetaiotaomicron_7330___RAST_CDS_2493

12. Stearyl-ACP[acyl-carrier-protein] transferase
   Coenzyme A + Octadecanoyl-ACP (n-C18:0ACP) <-> Acyl carrier protein + Stearoyl-CoA (n-C18:0CoA)  (cytosol)
   Genes: Bacteroides_thetaiotaomicron_7330___RAST_CDS_2493

13. Tetradecanoyl-ACP[acyl-carrier-protein] transferase
   Coenzyme A + Myristoyl-ACP (n-C14:0ACP) <-> Acyl carrier protein + Tetradecanoyl-CoA (n-C14:0CoA)  (cytosol)
   Genes: Bacteroides_thetaiotaomicron_7330___RAST_CDS_2493

14. Myristoyl-1-acylglycerol-3-phosphate O-acyltransferase
   1-tetradecanoyl-sn-glycerol 3-phosphate + Tetradecanoyl-CoA (n-C14:0CoA) -> Coenzyme A + 1,2-ditetradecanoyl-sn-glycerol 3-phosphate  (cytosol)
   Genes: Bacteroides_thetaiotaomicron_7330___RAST_CDS_3226 or Bacteroides_thetaiotaomicron_7330___RAST_CDS_3737

15. CDP-diacylglycerol synthetase (n-C14:0), EC 2.7.7.41
   CTP + Proton + 1,2-ditetradecanoyl-sn-glycerol 3-phosphate -> CDP-1,2-ditetradecanoylglycerol + Diphosphate  (cytosol)
   Genes: Bacteroides_thetaiotaomicron_7330___RAST_CDS_4381 or Bacteroides_thetaiotaomicron_7330___RAST_CDS_3736

16. Phosphatidylglycerol synthase (n-C14:0)
   CDP-1,2-ditetradecanoylglycerol + Glycerol 3-phosphate -> CMP + Proton + Phosphatidylglycerophosphate (ditetradecanoyl, n-C14:0)  (cytosol)
   Genes: Bacteroides_thetaiotaomicron_7330___RAST_CDS_1750 or Bacteroides_thetaiotaomicron_7330___RAST_CDS_3735

17. Phosphatidylglycerol phosphate phosphatase (n-C14:0)
   Water + Phosphatidylglycerophosphate (ditetradecanoyl, n-C14:0) -> Phosphatidylglycerol (ditetradecanoyl, n-C14:0) + Hydrogenphosphate  (cytosol)
   Genes: Bacteroides_thetaiotaomicron_7330___RAST_CDS_1748

18. Myristoyl-cardiolipin synthase
   2 Phosphatidylglycerol (ditetradecanoyl, n-C14:0) <-> Cardiolipin (tetratetradecanoyl, n-C14:0) + Glycerol  (cytosol)
   Genes: Bacteroides_thetaiotaomicron_7330___RAST_CDS_1019 or Bacteroides_thetaiotaomicron_7330___RAST_CDS_4409

19. Palmitoyl-cardiolipin synthase
   2 Phosphatidylglycerol (dihexadecanoyl, n-C16:0) <-> Cardiolipin (tetrahexadecanoyl, n-C16:0) + Glycerol  (cytosol)
   Genes: Bacteroides_thetaiotaomicron_7330___RAST_CDS_4409 or Bacteroides_thetaiotaomicron_7330___RAST_CDS_1019

20. Stearoyl-cardiolipin synthase
   2 Phosphatidylglycerol (dioctadecanoyl, n-C18:0) <-> Cardiolipin (tetraoctadecanoyl, n-C18:0) + Glycerol  (cytosol)
   Genes: Bacteroides_thetaiotaomicron_7330___RAST_CDS_1019 or Bacteroides_thetaiotaomicron_7330___RAST_CDS_4409

21. Anteisopentadecanoyl-cardiolipin synthase
   2 Phosphatidylglycerol (12-methyl-tetradecanoyl, anteiso-C15) <-> Cardiolipin (12-methyl-tetradecanoyl, anteiso-C15) + Glycerol  (cytosol)
   Genes: Bacteroides_thetaiotaomicron_7330___RAST_CDS_4409 or Bacteroides_thetaiotaomicron_7330___RAST_CDS_1019

22. Anteisoheptadecanoyl-cardiolipin synthase
   2 Phosphatidylglycerol (14-methyl-hexadecanoyl, anteiso-C17) <-> Cardiolipin (14-methyl-hexadecanoyl, anteiso-C17) + Glycerol  (cytosol)
   Genes: Bacteroides_thetaiotaomicron_7330___RAST_CDS_1019 or Bacteroides_thetaiotaomicron_7330___RAST_CDS_4409

23. Isotetradecanoyl-cardiolipin synthase
   2 Phosphatidylglycerol (12-methyltridecanoyl, iso-C14) <-> Cardiolipin (12-methyl-tridecanoyl, iso-C14) + Glycerol  (cytosol)
   Genes: Bacteroides_thetaiotaomicron_7330___RAST_CDS_4409 or Bacteroides_thetaiotaomicron_7330___RAST_CDS_1019

24. Isopentadecanoyl-cardiolipin synthase
   2 Phosphatidylglycerol (13-methyltetradecanoyl, iso-C15) <-> Cardiolipin (13-methyl-tetradecanoyl, iso-C15) + Glycerol  (cytosol)
   Genes: Bacteroides_thetaiotaomicron_7330___RAST_CDS_4409 or Bacteroides_thetaiotaomicron_7330___RAST_CDS_1019

25. Isohexadecanoyl-cardiolipin synthase
   2 Phosphatidylglycerol (14-methylpentadecanoyl, iso-C16) <-> Cardiolipin (14-methyl-pentadecanoyl, iso-C16) + Glycerol  (cytosol)
   Genes: Bacteroides_thetaiotaomicron_7330___RAST_CDS_4409 or Bacteroides_thetaiotaomicron_7330___RAST_CDS_1019

26. Isoheptadecanoyl-cardiolipin synthase
   2 Phosphatidylglycerol (15-methyl-hexadecanoyl, iso-C17) <-> Cardiolipin (15-methyl-hexadecanoyl, iso-C17) + Glycerol  (cytosol)
   Genes: Bacteroides_thetaiotaomicron_7330___RAST_CDS_1019 or Bacteroides_thetaiotaomicron_7330___RAST_CDS_4409

27. Phosphatidylserine syntase (n-C14:0)
   CDP-1,2-ditetradecanoylglycerol + L-serine -> CMP + Proton + Phosphatidylserine (ditetradecanoyl, n-C14:0)  (cytosol)
   Genes: Bacteroides_thetaiotaomicron_7330___RAST_CDS_823

28. Phosphatidylserine decarboxylase (n-C14:0)
   Proton + Phosphatidylserine (ditetradecanoyl, n-C14:0) -> Carbon dioxide + Phosphatidylethanolamine (ditetradecanoyl, n-C14:0)  (cytosol)
   Genes: Bacteroides_thetaiotaomicron_7330___RAST_CDS_824

29. Stearoyl-1-acylglycerol-3-phosphate O-acyltransferase
   1-octadecanoyl-sn-glycerol 3-phosphate + Stearoyl-CoA (n-C18:0CoA) -> Coenzyme A + 1,2-dioctadecanoyl-sn-glycerol 3-phosphate  (cytosol)
   Genes: Bacteroides_thetaiotaomicron_7330___RAST_CDS_3737 or Bacteroides_thetaiotaomicron_7330___RAST_CDS_3226

30. CDP-diacylglycerol synthetase (n-C18:0), EC 2.7.7.41
   CTP + Proton + 1,2-dioctadecanoyl-sn-glycerol 3-phosphate -> CDP-1,2-dioctadecanoylglycerol + Diphosphate  (cytosol)
   Genes: Bacteroides_thetaiotaomicron_7330___RAST_CDS_3736 or Bacteroides_thetaiotaomicron_7330___RAST_CDS_4381

31. Phosphatidylglycerol synthase (n-C18:0), EC 2.7.8.5
   CDP-1,2-dioctadecanoylglycerol + Glycerol 3-phosphate -> CMP + Proton + Phosphatidylglycerophosphate (dioctadecanoyl, n-C18:0)  (cytosol)
   Genes: Bacteroides_thetaiotaomicron_7330___RAST_CDS_1750 or Bacteroides_thetaiotaomicron_7330___RAST_CDS_3735

32. Phosphatidylglycerol phosphate phosphatase (n-C18:0), EC 3.1.3.27
   Water + Phosphatidylglycerophosphate (dioctadecanoyl, n-C18:0) -> Phosphatidylglycerol (dioctadecanoyl, n-C18:0) + Hydrogenphosphate  (cytosol)
   Genes: Bacteroides_thetaiotaomicron_7330___RAST_CDS_1748

33. Phosphatidylserine syntase (n-C18:0), EC 2.7.8.8
   CDP-1,2-dioctadecanoylglycerol + L-serine -> CMP + Proton + Phosphatidylserine (dioctadecanoyl, n-C18:0)  (cytosol)
   Genes: Bacteroides_thetaiotaomicron_7330___RAST_CDS_823

34. Phosphatidylserine decarboxylase (n-C18:0), EC 4.1.1.65
   Proton + Phosphatidylserine (dioctadecanoyl, n-C18:0) -> Carbon dioxide + Phosphatidylethanolamine (dioctadecanoyl, n-C18:0)  (cytosol)
   Genes: Bacteroides_thetaiotaomicron_7330___RAST_CDS_824

35. Palmitoyl-1-acylglycerol-3-phosphate O-acyltransferase
   1-hexadecanoyl-sn-glycerol 3-phosphate + Palmityl-CoA -> Coenzyme A + Phosphatidate-Bile-Pc-Pool  (cytosol)
   Genes: Bacteroides_thetaiotaomicron_7330___RAST_CDS_3737 or Bacteroides_thetaiotaomicron_7330___RAST_CDS_3226

36. CDP-diacylglycerol synthetase (n-C16:0), EC 2.7.7.41
   CTP + Proton + Phosphatidate-Bile-Pc-Pool -> CDP-1,2-dihexadecanoylglycerol + Diphosphate  (cytosol)
   Genes: Bacteroides_thetaiotaomicron_7330___RAST_CDS_3736 or Bacteroides_thetaiotaomicron_7330___RAST_CDS_4381

37. Phosphatidylglycerol synthase (n-C16:0), EC 2.7.8.5
   CDP-1,2-dihexadecanoylglycerol + Glycerol 3-phosphate -> CMP + Proton + Phosphatidylglycerophosphate (dihexadecanoyl, n-C16:0)  (cytosol)
   Genes: Bacteroides_thetaiotaomicron_7330___RAST_CDS_1750 or Bacteroides_thetaiotaomicron_7330___RAST_CDS_3735

38. Phosphatidylglycerol phosphate phosphatase (n-C16:0), EC 3.1.3.27
   Water + Phosphatidylglycerophosphate (dihexadecanoyl, n-C16:0) -> Phosphatidylglycerol (dihexadecanoyl, n-C16:0) + Hydrogenphosphate  (cytosol)
   Genes: Bacteroides_thetaiotaomicron_7330___RAST_CDS_1748

39. Phosphatidylserine syntase (n-C16:0), EC 2.7.8.8
   CDP-1,2-dihexadecanoylglycerol + L-serine -> CMP + Proton + Phosphatidylserine (dihexadecanoyl, n-C16:0)  (cytosol)
   Genes: Bacteroides_thetaiotaomicron_7330___RAST_CDS_823

40. Phosphatidylserine decarboxylase (n-C16:0), EC 4.1.1.65
   Proton + Phosphatidylserine (dihexadecanoyl, n-C16:0) -> Carbon dioxide + 1,2-Dihexadecanoyl-sn-glycerol 3-phosphatydiletanolamine  (cytosol)
   Genes: Bacteroides_thetaiotaomicron_7330___RAST_CDS_824

41. Isotetradecanoyl-1-acylglycerol-3-phosphate O-acyltransferase
   1-isotetradecanoyl-sn-glycerol 3-phosphate (12-methyl-tridecanoyl, iso-C14) + Fa1coa,Iso-C14:0 CoA Isotetradecanoyl-CoA -> Coenzyme A + Proton + 1,2-diisotetradecanoyl-sn-glycerol 3-phosphate (12-methyl-tridecanoyl, iso-C14)  (cytosol)
   Genes: Bacteroides_thetaiotaomicron_7330___RAST_CDS_3226 or Bacteroides_thetaiotaomicron_7330___RAST_CDS_3737

42. Isotetradecanoyl-phosphatidate cytidylyltransferase
   CTP + Proton + 1,2-diisotetradecanoyl-sn-glycerol 3-phosphate (12-methyl-tridecanoyl, iso-C14) -> CDP-1,2-diisotetradecanoylglycerol (12-methyl-tridecanoyl, iso-C14) + Diphosphate  (cytosol)
   Genes: Bacteroides_thetaiotaomicron_7330___RAST_CDS_4381 or Bacteroides_thetaiotaomicron_7330___RAST_CDS_3736

43. Isotetradecanoyl-CDPdiacylglycerolsn-glycerol-3-phosphate 3-phosphatidyltransferase
   CDP-1,2-diisotetradecanoylglycerol (12-methyl-tridecanoyl, iso-C14) + Glycerol 3-phosphate -> CMP + Proton + Phosphatidylglycerophosphate (12-methyltridecanoyl, iso-C14)  (cytosol)
   Genes: Bacteroides_thetaiotaomicron_7330___RAST_CDS_3735 or Bacteroides_thetaiotaomicron_7330___RAST_CDS_1750

44. Isotetradecanoyl-Phosphatidylglycerophosphate phosphohydrolase
   Water + Phosphatidylglycerophosphate (12-methyltridecanoyl, iso-C14) -> Phosphatidylglycerol (12-methyltridecanoyl, iso-C14) + Hydrogenphosphate  (cytosol)
   Genes: Bacteroides_thetaiotaomicron_7330___RAST_CDS_1748

45. Isotetradecanoyl-CDPdiacylglycerol-serine O-phosphatidyltransferase
   CDP-1,2-diisotetradecanoylglycerol (12-methyl-tridecanoyl, iso-C14) + L-serine -> CMP + Proton + Phosphatidylserine (12-methyl-tridecanoyl, iso-C14)  (cytosol)
   Genes: Bacteroides_thetaiotaomicron_7330___RAST_CDS_823

46. Isotetradecanoyl-phosphatidylserine decarboxylase
   Proton + Phosphatidylserine (12-methyl-tridecanoyl, iso-C14) -> Carbon dioxide + Phosphatidylethanolamine (12-methyl-tridecanoyl, iso-C14)  (cytosol)
   Genes: Bacteroides_thetaiotaomicron_7330___RAST_CDS_824

47. Isopentadecanoyl-1-acylglycerol-3-phosphate O-acyltransferase
   1-isopentadecanoyl-sn-glycerol 3-phosphate (13-methyl-tetradecanoyl, iso-C15) + Fa3coa,Iso-C15:0 CoA Isopentadecanoyl-CoA -> Coenzyme A + Proton + 1,2-diisopentadecanoyl-sn-glycerol 3-phosphate (13-methyl-tetradecanoyl, iso-C15)  (cytosol)
   Genes: Bacteroides_thetaiotaomicron_7330___RAST_CDS_3226 or Bacteroides_thetaiotaomicron_7330___RAST_CDS_3737

48. Isopentadecanoyl-phosphatidate cytidylyltransferase
   CTP + Proton + 1,2-diisopentadecanoyl-sn-glycerol 3-phosphate (13-methyl-tetradecanoyl, iso-C15) -> CDP-1,2-diisopentadecanoylglycerol (13-methyl-tetradecanoyl, iso-C15) + Diphosphate  (cytosol)
   Genes: Bacteroides_thetaiotaomicron_7330___RAST_CDS_3736 or Bacteroides_thetaiotaomicron_7330___RAST_CDS_4381

49. Isopentadecanoyl-CDPdiacylglycerolsn-glycerol-3-phosphate 3-phosphatidyltransferase
   CDP-1,2-diisopentadecanoylglycerol (13-methyl-tetradecanoyl, iso-C15) + Glycerol 3-phosphate -> CMP + Proton + Phosphatidylglycerophosphate (13-methyltetradecanoyl, iso-C15)  (cytosol)
   Genes: Bacteroides_thetaiotaomicron_7330___RAST_CDS_1750 or Bacteroides_thetaiotaomicron_7330___RAST_CDS_3735

50. Isopentadecanoyl-Phosphatidylglycerophosphate phosphohydrolase
   Water + Phosphatidylglycerophosphate (13-methyltetradecanoyl, iso-C15) -> Phosphatidylglycerol (13-methyltetradecanoyl, iso-C15) + Hydrogenphosphate  (cytosol)
   Genes: Bacteroides_thetaiotaomicron_7330___RAST_CDS_1748

51. Isopentadecanoyl-CDPdiacylglycerol-serine O-phosphatidyltransferase
   CDP-1,2-diisopentadecanoylglycerol (13-methyl-tetradecanoyl, iso-C15) + L-serine -> CMP + Proton + Phosphatidylserine (13-methyl-tetradecanoyl, iso-C15)  (cytosol)
   Genes: Bacteroides_thetaiotaomicron_7330___RAST_CDS_823

52. Isopentadecanoyl-phosphatidylserine decarboxylase
   Proton + Phosphatidylserine (13-methyl-tetradecanoyl, iso-C15) -> Carbon dioxide + Phosphatidylethanolamine (13-methyl-tetradecanoyl, iso-C15)  (cytosol)
   Genes: Bacteroides_thetaiotaomicron_7330___RAST_CDS_824

53. Isoheptadecanoyl-1-acylglycerol-3-phosphate O-acyltransferase
   1-isoheptadecanoyl-sn-glycerol 3-phosphate (15-methyl-hexadecanoyl, iso-C17) + Fa11coa, Iso-C17:0 CoA Isoheptadecanoyl-CoA -> Coenzyme A + 1,2-diisoheptadecanoyl-sn-glycerol 3-phosphate (15-methyl-hexadecanoyl, iso-C17)  (cytosol)
   Genes: Bacteroides_thetaiotaomicron_7330___RAST_CDS_3226 or Bacteroides_thetaiotaomicron_7330___RAST_CDS_3737

54. Isoheptadecanoyl-phosphatidate cytidylyltransferase
   CTP + Proton + 1,2-diisoheptadecanoyl-sn-glycerol 3-phosphate (15-methyl-hexadecanoyl, iso-C17) -> CDP-1,2-diisoheptadecanoylglycerol (15-methyl-hexadecanoyl, iso-C17) + Diphosphate  (cytosol)
   Genes: Bacteroides_thetaiotaomicron_7330___RAST_CDS_3736 or Bacteroides_thetaiotaomicron_7330___RAST_CDS_4381

55. Isoheptadecanoyl-CDPdiacylglycerolsn-glycerol-3-phosphate 3-phosphatidyltransferase
   CDP-1,2-diisoheptadecanoylglycerol (15-methyl-hexadecanoyl, iso-C17) + Glycerol 3-phosphate -> CMP + Proton + Phosphatidylglycerophosphate (15-methyl-hexadecanoyl, iso-C17)  (cytosol)
   Genes: Bacteroides_thetaiotaomicron_7330___RAST_CDS_1750 or Bacteroides_thetaiotaomicron_7330___RAST_CDS_3735

56. Isoheptadecanoyl-Phosphatidylglycerophosphate phosphohydrolase
   Water + Phosphatidylglycerophosphate (15-methyl-hexadecanoyl, iso-C17) -> Phosphatidylglycerol (15-methyl-hexadecanoyl, iso-C17) + Hydrogenphosphate  (cytosol)
   Genes: Bacteroides_thetaiotaomicron_7330___RAST_CDS_1748

57. Isoheptadecanoyl-CDPdiacylglycerol-serine O-phosphatidyltransferase
   CDP-1,2-diisoheptadecanoylglycerol (15-methyl-hexadecanoyl, iso-C17) + L-serine -> CMP + Proton + Phosphatidylserine (15-methyl-hexadecanoyl, iso-C17)  (cytosol)
   Genes: Bacteroides_thetaiotaomicron_7330___RAST_CDS_823

58. Isoheptadecanoyl-phosphatidylserine decarboxylase
   Proton + Phosphatidylserine (15-methyl-hexadecanoyl, iso-C17) -> Carbon dioxide + Phosphatidylethanolamine (15-methyl-hexadecanoyl, iso-C17)  (cytosol)
   Genes: Bacteroides_thetaiotaomicron_7330___RAST_CDS_824

59. Isoheptadecanoyl-glycerol-3-phosphate O-acyltransferase
   Glycerol 3-phosphate + Fa11coa, Iso-C17:0 CoA Isoheptadecanoyl-CoA -> 1-isoheptadecanoyl-sn-glycerol 3-phosphate (15-methyl-hexadecanoyl, iso-C17) + Coenzyme A  (cytosol)

60. Isohexadecanoyl-1-acylglycerol-3-phosphate O-acyltransferase
   1-isohexadecanoyl-sn-glycerol 3-phosphate (14-methyl-pentadecanoyl, iso-C16) + Fa6coa,Iso-C16:0 CoA Isohexadecanoyl-CoA -> Coenzyme A + Proton + 1,2-diisohexadecanoyl-sn-glycerol 3-phosphate (14-methyl-pentadecanoyl, iso-C16)  (cytosol)
   Genes: Bacteroides_thetaiotaomicron_7330___RAST_CDS_3737 or Bacteroides_thetaiotaomicron_7330___RAST_CDS_3226

61. Isohexadecanoyl-phosphatidate cytidylyltransferase
   CTP + Proton + 1,2-diisohexadecanoyl-sn-glycerol 3-phosphate (14-methyl-pentadecanoyl, iso-C16) -> CDP-1,2-diisohexadecanoylglycerol (14-methyl-pentadecanoyl, iso-C16) + Diphosphate  (cytosol)
   Genes: Bacteroides_thetaiotaomicron_7330___RAST_CDS_4381 or Bacteroides_thetaiotaomicron_7330___RAST_CDS_3736

62. Isohexadecanoyl-CDPdiacylglycerolsn-glycerol-3-phosphate 3-phosphatidyltransferase
   CDP-1,2-diisohexadecanoylglycerol (14-methyl-pentadecanoyl, iso-C16) + Glycerol 3-phosphate -> CMP + Proton + Phosphatidylglycerophosphate (14-methylpentadecanoyl, iso-C16)  (cytosol)
   Genes: Bacteroides_thetaiotaomicron_7330___RAST_CDS_3735 or Bacteroides_thetaiotaomicron_7330___RAST_CDS_1750

63. Isohexadecanoyl-Phosphatidylglycerophosphate phosphohydrolase
   Water + Phosphatidylglycerophosphate (14-methylpentadecanoyl, iso-C16) -> Phosphatidylglycerol (14-methylpentadecanoyl, iso-C16) + Hydrogenphosphate  (cytosol)
   Genes: Bacteroides_thetaiotaomicron_7330___RAST_CDS_1748

64. Isohexadecanoyl-CDPdiacylglycerol-serine O-phosphatidyltransferase
   CDP-1,2-diisohexadecanoylglycerol (14-methyl-pentadecanoyl, iso-C16) + L-serine -> CMP + Proton + Phosphatidylserine (14-methyl-pentadecanoyl, iso-C16)  (cytosol)
   Genes: Bacteroides_thetaiotaomicron_7330___RAST_CDS_823

65. Isohexadecanoyl-phosphatidylserine decarboxylase
   Proton + Phosphatidylserine (14-methyl-pentadecanoyl, iso-C16) -> Carbon dioxide + Phosphatidylethanolamine (14-methyl-pentadecanoyl, iso-C16)  (cytosol)
   Genes: Bacteroides_thetaiotaomicron_7330___RAST_CDS_824

66. Anteisopentadecanoyl-1-acylglycerol-3-phosphate O-acyltransferase
   1-anteisopentadecanoyl-sn-glycerol 3-phosphate (12-methyl-tetradecanoyl, anteiso-C15) + Fa4coa,Anteiso-C15:0 CoA Anteisopentadecanoyl-CoA -> Coenzyme A + Proton + 1,2-dianteisopentadecanoyl-sn-glycerol 3-phosphate (12-methyl-tetradecanoyl, anteiso-C15)  (cytosol)
   Genes: Bacteroides_thetaiotaomicron_7330___RAST_CDS_3226 or Bacteroides_thetaiotaomicron_7330___RAST_CDS_3737

67. Anteisopentadecanoyl-phosphatidate cytidylyltransferase
   CTP + Proton + 1,2-dianteisopentadecanoyl-sn-glycerol 3-phosphate (12-methyl-tetradecanoyl, anteiso-C15) -> CDP-1,2-dianteisopentadecanoylglycerol (12-methyl-tetradecanoyl, anteiso-C15) + Diphosphate  (cytosol)
   Genes: Bacteroides_thetaiotaomicron_7330___RAST_CDS_3736 or Bacteroides_thetaiotaomicron_7330___RAST_CDS_4381

68. Anteisopentadecanoyl-CDPdiacylglycerolsn-glycerol-3-phosphate 3-phosphatidyltransferase
   CDP-1,2-dianteisopentadecanoylglycerol (12-methyl-tetradecanoyl, anteiso-C15) + Glycerol 3-phosphate -> CMP + Proton + Phosphatidylglycerophosphate (12-methyl-tetradecanoyl, anteiso-C15)  (cytosol)
   Genes: Bacteroides_thetaiotaomicron_7330___RAST_CDS_1750 or Bacteroides_thetaiotaomicron_7330___RAST_CDS_3735

69. Anteisopentadecanoyl-Phosphatidylglycerophosphate phosphohydrolase
   Water + Phosphatidylglycerophosphate (12-methyl-tetradecanoyl, anteiso-C15) -> Phosphatidylglycerol (12-methyl-tetradecanoyl, anteiso-C15) + Hydrogenphosphate  (cytosol)
   Genes: Bacteroides_thetaiotaomicron_7330___RAST_CDS_1748

70. Anteisopentadecanoyl-CDPdiacylglycerol-serine O-phosphatidyltransferase
   CDP-1,2-dianteisopentadecanoylglycerol (12-methyl-tetradecanoyl, anteiso-C15) + L-serine -> CMP + Proton + Phosphatidylserine (12-methyl-tetradecanoyl, anteiso-C15)  (cytosol)
   Genes: Bacteroides_thetaiotaomicron_7330___RAST_CDS_823

71. Anteisopentadecanoyl-phosphatidylserine decarboxylase
   Proton + Phosphatidylserine (12-methyl-tetradecanoyl, anteiso-C15) -> Carbon dioxide + Phosphatidylethanolamine (12-methyl-tetradecanoyl, anteiso-C15)  (cytosol)
   Genes: Bacteroides_thetaiotaomicron_7330___RAST_CDS_824

72. Anteisoheptadecanoyl-1-acylglycerol-3-phosphate O-acyltransferase
   1-anteisoheptadecanoyl-sn-glycerol 3-phosphate (14-methyl-hexadecanoyl, anteiso-C17) + Fa12coa,Anteiso-C17:0 CoA Anteisoheptadecanoyl-CoA -> Coenzyme A + 1,2-dianteisoheptadecanoyl-sn-glycerol 3-phosphate (14-methyl-hexadecanoyl, anteiso-C17)  (cytosol)
   Genes: Bacteroides_thetaiotaomicron_7330___RAST_CDS_3226 or Bacteroides_thetaiotaomicron_7330___RAST_CDS_3737

73. Anteisoheptadecanoyl-phosphatidate cytidylyltransferase
   CTP + Proton + 1,2-dianteisoheptadecanoyl-sn-glycerol 3-phosphate (14-methyl-hexadecanoyl, anteiso-C17) -> CDP-1,2-dianteisoheptadecanoylglycerol (14-methyl-hexadecanoyl, anteiso-C17) + Diphosphate  (cytosol)
   Genes: Bacteroides_thetaiotaomicron_7330___RAST_CDS_3736 or Bacteroides_thetaiotaomicron_7330___RAST_CDS_4381

74. Anteisoheptadecanoyl-CDPdiacylglycerolsn-glycerol-3-phosphate 3-phosphatidyltransferase
   CDP-1,2-dianteisoheptadecanoylglycerol (14-methyl-hexadecanoyl, anteiso-C17) + Glycerol 3-phosphate -> CMP + Proton + Phosphatidylglycerophosphate (14-methyl-hexadecanoyl, anteiso-C17)  (cytosol)
   Genes: Bacteroides_thetaiotaomicron_7330___RAST_CDS_3735 or Bacteroides_thetaiotaomicron_7330___RAST_CDS_1750

75. Anteisoheptadecanoyl-Phosphatidylglycerophosphate phosphohydrolase
   Water + Phosphatidylglycerophosphate (14-methyl-hexadecanoyl, anteiso-C17) -> Phosphatidylglycerol (14-methyl-hexadecanoyl, anteiso-C17) + Hydrogenphosphate  (cytosol)
   Genes: Bacteroides_thetaiotaomicron_7330___RAST_CDS_1748

76. Anteisoheptadecanoyl-CDPdiacylglycerol-serine O-phosphatidyltransferase
   CDP-1,2-dianteisoheptadecanoylglycerol (14-methyl-hexadecanoyl, anteiso-C17) + L-serine -> CMP + Proton + Phosphatidylserine (14-methyl-hexadecanoyl, anteiso-C17)  (cytosol)
   Genes: Bacteroides_thetaiotaomicron_7330___RAST_CDS_823

77. Anteisoheptadecanoyl-phosphatidylserine decarboxylase
   Proton + Phosphatidylserine (14-methyl-hexadecanoyl, anteiso-C17) -> Carbon dioxide + Phosphatidylethanolamine (14-methyl-hexadecanoyl, anteiso-C17)  (cytosol)
   Genes: Bacteroides_thetaiotaomicron_7330___RAST_CDS_824

78. Anteisoheptadecanoyl-glycerol-3-phosphate O-acyltransferase
   Fa12coa,Anteiso-C17:0 CoA Anteisoheptadecanoyl-CoA + Glycerol 3-phosphate -> 1-anteisoheptadecanoyl-sn-glycerol 3-phosphate (14-methyl-hexadecanoyl, anteiso-C17) + Coenzyme A  (cytosol)

79. CDP-diacylglycerol synthetase (n-C12:0), EC 2.7.7.41
   CTP + Proton + 1,2-didodecanoyl-sn-glycerol 3-phosphate -> CDP-1,2-didodecanoylglycerol + Diphosphate  (cytosol)
   Genes: Bacteroides_thetaiotaomicron_7330___RAST_CDS_3736 or Bacteroides_thetaiotaomicron_7330___RAST_CDS_4381

80. Phosphatidylglycerol synthase (n-C12:0), EC 2.7.8.5
   CDP-1,2-didodecanoylglycerol + Glycerol 3-phosphate -> CMP + Proton + Phosphatidylglycerophosphate (didodecanoyl, n-C12:0)  (cytosol)
   Genes: Bacteroides_thetaiotaomicron_7330___RAST_CDS_1750 or Bacteroides_thetaiotaomicron_7330___RAST_CDS_3735

81. Phosphatidylglycerol phosphate phosphatase (n-C14:0), EC 3.1.3.27
   Water + Phosphatidylglycerophosphate (didodecanoyl, n-C12:0) -> Phosphatidylglycerol (didodecanoyl, n-C12:0) + Hydrogenphosphate  (cytosol)
   Genes: Bacteroides_thetaiotaomicron_7330___RAST_CDS_1748

82. Phosphatidylserine syntase (n-C12:0), EC 2.7.8.8
   CDP-1,2-didodecanoylglycerol + L-serine -> CMP + Proton + Phosphatidylserine (didodecanoyl, n-C12:0)  (cytosol)
   Genes: Bacteroides_thetaiotaomicron_7330___RAST_CDS_823

83. Phosphatidylserine decarboxylase (n-C12:0), EC 4.1.1.65
   Proton + Phosphatidylserine (didodecanoyl, n-C12:0) -> Carbon dioxide + Phosphatidylethanolamine (didodecanoyl, n-C12:0)  (cytosol)
   Genes: Bacteroides_thetaiotaomicron_7330___RAST_CDS_824

84. 1-tetradecanoyl-sn-glycerol 3-phosphate O-acyltransferase (n-C14:0), EC 2.3.1.51
   1-tetradecanoyl-sn-glycerol 3-phosphate + Myristoyl-ACP (n-C14:0ACP) -> Acyl carrier protein + 1,2-ditetradecanoyl-sn-glycerol 3-phosphate  (cytosol)
   Genes: Bacteroides_thetaiotaomicron_7330___RAST_CDS_3737 or Bacteroides_thetaiotaomicron_7330___RAST_CDS_3226

85. 1-tetradec-7-enoyl-sn-glycerol 3-phosphate O-acyltransferase (n-C14:1), EC 2.3.1.51
   1-Acylglycerol-3P-7-Tetrade + Myristelaidyl-ACP -> Acyl carrier protein + 1,2-ditetradec-7-enoyl-sn-glycerol 3-phosphate  (cytosol)
   Genes: Bacteroides_thetaiotaomicron_7330___RAST_CDS_3737 or Bacteroides_thetaiotaomicron_7330___RAST_CDS_3226

86. CDP-diacylglycerol synthetase (n-C14:1), EC 2.7.7.41
   CTP + Proton + 1,2-ditetradec-7-enoyl-sn-glycerol 3-phosphate -> CDP-1,2-ditetradec-7-enoylglycerol + Diphosphate  (cytosol)
   Genes: Bacteroides_thetaiotaomicron_7330___RAST_CDS_4381 or Bacteroides_thetaiotaomicron_7330___RAST_CDS_3736

87. Phosphatidylglycerol synthase (n-C14:1)
   CDP-1,2-ditetradec-7-enoylglycerol + Glycerol 3-phosphate -> CMP + Proton + Phosphatidylglycerophosphate (ditetradec-7-enoyl, n-C14:1)  (cytosol)
   Genes: Bacteroides_thetaiotaomicron_7330___RAST_CDS_1750 or Bacteroides_thetaiotaomicron_7330___RAST_CDS_3735

88. Phosphatidylglycerol phosphate phosphatase (n-C14:1)
   Water + Phosphatidylglycerophosphate (ditetradec-7-enoyl, n-C14:1) -> Phosphatidylglycerol (ditetradec-7-enoyl, n-C14:1) + Hydrogenphosphate  (cytosol)
   Genes: Bacteroides_thetaiotaomicron_7330___RAST_CDS_1748

89. Phosphatidylserine syntase (n-C14:1)
   CDP-1,2-ditetradec-7-enoylglycerol + L-serine -> CMP + Proton + Phosphatidylserine (ditetradec-7-enoyl, n-C14:1)  (cytosol)
   Genes: Bacteroides_thetaiotaomicron_7330___RAST_CDS_823

90. Phosphatidylserine decarboxylase (n-C14:1)
   Proton + Phosphatidylserine (ditetradec-7-enoyl, n-C14:1) -> Carbon dioxide + Phosphatidylethanolamine (ditetradec-7-enoyl, n-C14:1)  (cytosol)
   Genes: Bacteroides_thetaiotaomicron_7330___RAST_CDS_824

91. 1-hexadecanoyl-sn-glycerol 3-phosphate O-acyltransferase (n-C16:0), EC 2.3.1.51
   1-hexadecanoyl-sn-glycerol 3-phosphate + Palmitoyl-ACP (n-C16:0ACP) -> Acyl carrier protein + Phosphatidate-Bile-Pc-Pool  (cytosol)
   Genes: Bacteroides_thetaiotaomicron_7330___RAST_CDS_3226 or Bacteroides_thetaiotaomicron_7330___RAST_CDS_3737

92. 1-hexadec-7-enoyl-sn-glycerol 3-phosphate O-acyltransferase (n-C16:1), EC 2.3.1.51
   1-(9Z-Hexadecenoyl)-Glycero-3-Phosphate + Cis-hexadec-9-enoyl-[acyl-carrier protein] (n-C16:1) -> Acyl carrier protein + 1,2-dihexadec-9-enoyl-sn-glycerol 3-phosphate  (cytosol)
   Genes: Bacteroides_thetaiotaomicron_7330___RAST_CDS_3737 or Bacteroides_thetaiotaomicron_7330___RAST_CDS_3226

93. CDP-diacylglycerol synthetase (n-C16:1), EC 2.7.7.41
   CTP + Proton + 1,2-dihexadec-9-enoyl-sn-glycerol 3-phosphate -> CDP-1,2-dihexadec-9-enoylglycerol + Diphosphate  (cytosol)
   Genes: Bacteroides_thetaiotaomicron_7330___RAST_CDS_4381 or Bacteroides_thetaiotaomicron_7330___RAST_CDS_3736

94. Phosphatidylglycerol synthase (n-C16:1), EC 2.7.8.5
   CDP-1,2-dihexadec-9-enoylglycerol + Glycerol 3-phosphate -> CMP + Proton + Phosphatidylglycerophosphate (dihexadec-9-enoyl, n-C16:1)  (cytosol)
   Genes: Bacteroides_thetaiotaomicron_7330___RAST_CDS_1750 or Bacteroides_thetaiotaomicron_7330___RAST_CDS_3735

95. Phosphatidylglycerol phosphate phosphatase (n-C16:1), EC 3.1.3.27
   Water + Phosphatidylglycerophosphate (dihexadec-9-enoyl, n-C16:1) -> Phosphatidylglycerol (dihexadec-9-enoyl, n-C16:1) + Hydrogenphosphate  (cytosol)
   Genes: Bacteroides_thetaiotaomicron_7330___RAST_CDS_1748

96. Phosphatidylserine syntase (n-C16:1), EC 2.7.8.8
   CDP-1,2-dihexadec-9-enoylglycerol + L-serine -> CMP + Proton + Phosphatidylserine (dihexadec-9-enoyl, n-C16:1)  (cytosol)
   Genes: Bacteroides_thetaiotaomicron_7330___RAST_CDS_823

97. Phosphatidylserine decarboxylase (n-C16:1), EC 4.1.1.65
   Proton + Phosphatidylserine (dihexadec-9-enoyl, n-C16:1) -> Carbon dioxide + Phosphatidylethanolamine (dihexadec-9enoyl, n-C16:1)  (cytosol)
   Genes: Bacteroides_thetaiotaomicron_7330___RAST_CDS_824

98. 1-octadec-7-enoyl-sn-glycerol 3-phosphate O-acyltransferase (n-C18:1), EC 2.3.1.51
   1-octadec-11-enoyl-sn-glycerol 3-phosphate + Cis-octadec-11-enoyl-[acyl-carrier protein] (n-C18:1) -> Acyl carrier protein + 1,2-dioctadec-11-enoyl-sn-glycerol 3-phosphate  (cytosol)
   Genes: Bacteroides_thetaiotaomicron_7330___RAST_CDS_3737 or Bacteroides_thetaiotaomicron_7330___RAST_CDS_3226

99. CDP-diacylglycerol synthetase (n-C18:1), EC 2.7.7.41
   CTP + Proton + 1,2-dioctadec-11-enoyl-sn-glycerol 3-phosphate -> CDP-1,2-dioctadec-11-enoylglycerol + Diphosphate  (cytosol)
   Genes: Bacteroides_thetaiotaomicron_7330___RAST_CDS_4381 or Bacteroides_thetaiotaomicron_7330___RAST_CDS_3736

100. Phosphatidylglycerol synthase (n-C18:1), EC 2.7.8.5
   CDP-1,2-dioctadec-11-enoylglycerol + Glycerol 3-phosphate -> CMP + Proton + Phosphatidylglycerophosphate (dioctadec-11-enoyl, n-C18:1)  (cytosol)
   Genes: Bacteroides_thetaiotaomicron_7330___RAST_CDS_3735 or Bacteroides_thetaiotaomicron_7330___RAST_CDS_1750

101. Phosphatidylglycerol phosphate phosphatase (n-C18:1), EC 3.1.3.27
   Water + Phosphatidylglycerophosphate (dioctadec-11-enoyl, n-C18:1) -> Phosphatidylglycerol (dioctadec-11-enoyl, n-C18:1) + Hydrogenphosphate  (cytosol)
   Genes: Bacteroides_thetaiotaomicron_7330___RAST_CDS_1748

102. Phosphatidylserine syntase (n-C18:1), EC 2.7.8.8
   CDP-1,2-dioctadec-11-enoylglycerol + L-serine -> CMP + Proton + Phosphatidylserine (dioctadec-11-enoyl, n-C18:1)  (cytosol)
   Genes: Bacteroides_thetaiotaomicron_7330___RAST_CDS_823

103. Phosphatidylserine decarboxylase (n-C18:1), EC 4.1.1.65
   Proton + Phosphatidylserine (dioctadec-11-enoyl, n-C18:1) -> Carbon dioxide + Phosphatidylethanolamine (dioctadec-11-enoyl, n-C18:1)  (cytosol)
   Genes: Bacteroides_thetaiotaomicron_7330___RAST_CDS_824

104. Glycerophosphodiester Phosphodiesterase (Glycerophosphocholine), EC 3.1.4.2, 3.1.4.46
   Sn-Glycero-3-phosphocholine + Water -> Choline + Glycerol 3-phosphate + Proton  (cytosol)
   Genes: Bacteroides_thetaiotaomicron_7330___RAST_CDS_3018 or Bacteroides_thetaiotaomicron_7330___RAST_CDS_3262 or Bacteroides_thetaiotaomicron_7330___RAST_CDS_1675 or Bacteroides_thetaiotaomicron_7330___RAST_CDS_5294 or Bacteroides_thetaiotaomicron_7330___RAST_CDS_3353 or Bacteroides_thetaiotaomicron_7330___RAST_CDS_2119 or Bacteroides_thetaiotaomicron_7330___RAST_CDS_3352

105. Glycerol-3-phosphate acyltransferase (C18:0), EC 2.3.1.15
   Glycerol 3-phosphate + Octadecanoyl-ACP (n-C18:0ACP) -> 1-octadecanoyl-sn-glycerol 3-phosphate + Acyl carrier protein  (cytosol)

106. 1-octadecanoyl-sn-glycerol 3-phosphate O-acyltransferase (n-C18:0), EC 2.3.1.51
   1-octadecanoyl-sn-glycerol 3-phosphate + Octadecanoyl-ACP (n-C18:0ACP) -> Acyl carrier protein + 1,2-dioctadecanoyl-sn-glycerol 3-phosphate  (cytosol)
   Genes: Bacteroides_thetaiotaomicron_7330___RAST_CDS_3226 or Bacteroides_thetaiotaomicron_7330___RAST_CDS_3737

107. Glycerol-3-Phosphate Dehydrogenase (NAD), EC 1.1.1.8, 1.1.1.94
   Glycerol 3-phosphate + Nicotinamide adenine dinucleotide <-> Dihydroxyacetone phosphate + Proton + Nicotinamide adenine dinucleotide - reduced  (cytosol)
   Genes: Bacteroides_thetaiotaomicron_7330___RAST_CDS_938

108. Glycerophosphodiester phosphodiesterase (Glycerophosphoethanolamine), EC 3.1.4.2, 3.1.4.46
   Sn-Glycero-3-phosphoethanolamine + Water -> Ethanolamine + Glycerol 3-phosphate + Proton  (cytosol)
   Genes: Bacteroides_thetaiotaomicron_7330___RAST_CDS_3352 or Bacteroides_thetaiotaomicron_7330___RAST_CDS_5294 or Bacteroides_thetaiotaomicron_7330___RAST_CDS_3353 or Bacteroides_thetaiotaomicron_7330___RAST_CDS_2119 or Bacteroides_thetaiotaomicron_7330___RAST_CDS_1675 or Bacteroides_thetaiotaomicron_7330___RAST_CDS_3018 or Bacteroides_thetaiotaomicron_7330___RAST_CDS_3262

109. Glycerophosphodiester phosphodiesterase (Glycerophosphoglycerol), EC 3.1.4.46
   Glycerophosphoglycerol + Water -> Glycerol + Glycerol 3-phosphate + Proton  (cytosol)
   Genes: Bacteroides_thetaiotaomicron_7330___RAST_CDS_1675 or Bacteroides_thetaiotaomicron_7330___RAST_CDS_3018 or Bacteroides_thetaiotaomicron_7330___RAST_CDS_3262 or Bacteroides_thetaiotaomicron_7330___RAST_CDS_3352 or Bacteroides_thetaiotaomicron_7330___RAST_CDS_5294 or Bacteroides_thetaiotaomicron_7330___RAST_CDS_3353 or Bacteroides_thetaiotaomicron_7330___RAST_CDS_2119

Genes: Bacteroides_thetaiotaomicron_7330___RAST_CDS_2493, Bacteroides_thetaiotaomicron_7330___RAST_CDS_3226, Bacteroides_thetaiotaomicron_7330___RAST_CDS_3737, Bacteroides_thetaiotaomicron_7330___RAST_CDS_1019, Bacteroides_thetaiotaomicron_7330___RAST_CDS_4409, Bacteroides_thetaiotaomicron_7330___RAST_CDS_3736, Bacteroides_thetaiotaomicron_7330___RAST_CDS_4381, Bacteroides_thetaiotaomicron_7330___RAST_CDS_938, Bacteroides_thetaiotaomicron_7330___RAST_CDS_1748, Bacteroides_thetaiotaomicron_7330___RAST_CDS_1750, Bacteroides_thetaiotaomicron_7330___RAST_CDS_3735, Bacteroides_thetaiotaomicron_7330___RAST_CDS_824, Bacteroides_thetaiotaomicron_7330___RAST_CDS_823, Bacteroides_thetaiotaomicron_7330___RAST_CDS_3018, Bacteroides_thetaiotaomicron_7330___RAST_CDS_3262, Bacteroides_thetaiotaomicron_7330___RAST_CDS_1675, Bacteroides_thetaiotaomicron_7330___RAST_CDS_5294, Bacteroides_thetaiotaomicron_7330___RAST_CDS_3353, Bacteroides_thetaiotaomicron_7330___RAST_CDS_2119, Bacteroides_thetaiotaomicron_7330___RAST_CDS_3352

Subsystem: Glycerophospholipid metabolism